KBase model GCF_001652465.1: Streptomycin biosynthesis
Organism: Microbacterium aurantiacum
6 reactions and 5 genes.
The model file names no subsystems; reactions are grouped by the subsystem or pathway that their identifiers have in BiGG, VMH, KEGG or MetaCyc, so a group may be only a fragment of its pathway.

reaction | equation | compartment | EC | gene rule | PMID
dTTP:alpha-D-glucose-1-phosphate thymidylyltransferase | Glucose-1-phosphate + TTP ⇌ PPi + dTDPglucose | cytosol | 2.7.7.24 | A8L33_RS07420 | -
dTDPglucose 4,6-hydro-lyase | dTDPglucose → H2O + dTDP-4-oxo-6-deoxy-D-glucose | cytosol | 4.2.1.46 | A8L33_RS07415 | -
dTDP-4-dehydro-6-deoxy-D-glucose 3,5-epimerase | dTDP-4-oxo-6-deoxy-D-glucose ⇌ dTDP-4-oxo-L-rhamnose | cytosol | 5.1.3.13 | A8L33_RS07410 | -
dTDP-6-deoxy-L-mannose:NADP+ 4-oxidoreductase | NADP + dTDP-rhamnose ⇌ NADPH + H+ + dTDP-4-oxo-L-rhamnose | cytosol | 1.1.1.133 | A8L33_RS07410 | -
1D-myo-Inositol 3-phosphate phosphohydrolase | H2O + Inositol 3-phosphate → Phosphate + L-Inositol | cytosol | 3.1.3.25 | A8L33_RS00320 | -
ATP:D-glucose 6-phosphotransferase | ATP + D-Glucose ⇌ ADP + H+ + D-glucose-6-phosphate | cytosol | 2.7.1.1, 2.7.1.2 | A8L33_RS09085 | -